One subsystem of GCA_000026225.1 (dienerlab/2026_strain_course), a genome-scale metabolic model of an organism or community that the file does not name: 11 reactions and 7 genes.

reaction | equation | compartment | EC | gene rule | PMID
L-Threonine:NAD+ oxidoreductase | NAD + L-Threonine -> H+ + NADH + L-2-Amino-acetoacetate | cytosol | 1.1.1.103 | CU928158_2_1886 or CU928158_2_3405 or CU928158_2_3656 or CU928158_2_3691 or CU928158_2_667 | -
L-2-amino-3-oxobutanoate decarboxylation (spontaneous) | H+ + L-2-Amino-acetoacetate -> CO2 + Aminoacetone | cytosol | - | - | -
Aminoacetone:oxygen oxidoreductase(deaminating)(flavin-containing) | H2O + O2 + Aminoacetone -> H2O2 + NH3 + 2-Oxopropanal | cytosol | 1.4.3.21, 1.4.3.4 | CU928158_2_1517 or CU928158_2_813 | -
Tyramine:oxygen oxidoreductase(deaminating)(flavin-containing) | H2O + O2 + Tyramine -> H2O2 + NH3 + 4-Hydroxyphenylacetaldehyde | cytosol | 1.4.3.21, 1.4.3.4 | CU928158_2_1517 or CU928158_2_813 | -
Phenethylamine:oxygen oxidoreductase (deaminating) | H2O + O2 + Phenethylamine -> H2O2 + NH3 + alpha-Tolualdehyde | cytosol | 1.4.3.21, 1.4.3.4 | CU928158_2_1517 or CU928158_2_813 | -
primary-amine oxidase | H2O + O2 + 1,3-Propanediamine -> H2O2 + NH3 + 3-Aminopropanal | cytosol | 1.4.3.21, 1.4.3.4 | CU928158_2_1517 | -
primary-amine oxidase | O2 + N-Methylputrescine -> H2O2 + NH3 + 1-Methylpyrrolinium | cytosol | 1.4.3.21, 1.4.3.4 | CU928158_2_1517 | -
4-(2-Aminoethyl)-1,2-benzenediol:oxygen oxidoreductase(deaminating)(flavin-containing) | H2O + O2 + Dopamine -> H2O2 + NH3 + Protocatechuatealdehyde | cytosol | 1.4.3.21, 1.4.3.4 | CU928158_2_1517 or CU928158_2_813 | -
rxn03639 | H2O + O2 + N-Methylputrescine -> H2O2 + NH3 + 4-Methylaminobutanal | cytosol | 1.4.3.21, 1.4.3.4 | CU928158_2_1517 | -
methylamine:oxygen oxidoreductase (deaminating) (copper-containing) | H2O + O2 + Methanamine -> H2O2 + NH3 + Formaldehyde | cytosol | 1.4.3.21, 1.4.3.4 | CU928158_2_1517 | -
primary-amine oxidase | H2O + O2 + Cadaverine -> H2O2 + NH3 + 5-Aminopentanal | cytosol | 1.4.3.21, 1.4.3.4 | CU928158_2_1517 | -

Subsystem: L-threonine degradation III (to methylglyoxal)